AGORA2 Lactobacillus casei UW4: Miscellaneous
Organism: Lactobacillus casei UW4
13 reactions and 18 genes.
Reactions are grouped by the subsystem they have in other AGORA2 strains.

1. Alcohol Dehydrogenase (Methanol), EC 1.1.1.244
   methanol + Nicotinamide adenine dinucleotide <-> formaldehyde + proton + Nicotinamide adenine dinucleotide - reduced  (cytoplasm)
   Genes: WP_003597170.1 or WP_003599986.1

2. Amide hydrolase
   Amide + Water <-> R total + Ammonium  (cytoplasm)
   Genes: WP_003600098.1 or A3OG_RS0108370 or WP_004559602.1 or WP_003601232.1

3. D-Glyceraldehyde 3-phosphate phosphatase
   L-arginine + Glyceraldehyde 3-phosphate <-> proton + L-N2-(2-Carboxyethyl)arginine + hydrogenphosphate  (cytoplasm)
   Genes: WP_003567689.1 or A3OG_RS0111000

4. Carboxylic Acid Dissociation, EC 4.2.1.1
   Carbon dioxide + Water <-> proton + Bicarbonate  (cytoplasm)
   Genes: WP_003601370.1 or A3OG_RS0111615

5. Peptidylproline Cis-Trans-Isomerase, EC 5.2.1.8
   Peptidylproline-(Omega=0) <-> Peptidylproline-(Omega=180)  (cytoplasm)
   Genes: WP_003565921.1 or WP_003603183.1

6. alcohol:NAD+ oxidoreductase
   2-Hydroxymethylnaphthalene + Nicotinamide adenine dinucleotide <-> 2-Naphthaldehyde + proton + Nicotinamide adenine dinucleotide - reduced  (cytoplasm)
   Genes: A3OG_RS0103345 or A3OG_RS0103910 or WP_003601452.1

7. alcohol:NAD+ oxidoreductase
   1-Hydroxymethylnaphthalene + Nicotinamide adenine dinucleotide <-> 1-Naphthaldehyde + proton + Nicotinamide adenine dinucleotide - reduced  (cytoplasm)
   Genes: A3OG_RS0103910 or A3OG_RS0103345 or WP_003601452.1

8. primary_alcohol:NAD+ oxidoreductase
   Primary alcohol + Nicotinamide adenine dinucleotide <-> Aldehyde + proton + Nicotinamide adenine dinucleotide - reduced  (cytoplasm)
   Genes: WP_003601452.1 or A3OG_RS0103345 or A3OG_RS0103910

9. [Acetyl-CoA carboxylase] phosphate phosphohydrolase
   [Acetyl-CoA carboxylase] phosphate + Water <-> [Acetyl-CoA carboxylase] + proton + hydrogenphosphate  (cytoplasm)
   Genes: WP_003602891.1

10. Peroxidase (Multiple Substrates), EC 1.11.1.21, 1.11.1.6, 1.11.1.7
   Hydrogen peroxide + methanol -> formaldehyde + 2 Water  (cytoplasm)
   Genes: WP_003563657.1

11. Secondary_alcohol:NAD+ oxidoreductase
   Secondary alcohol + Nicotinamide adenine dinucleotide <-> proton + Ketone + Nicotinamide adenine dinucleotide - reduced  (cytoplasm)
   Genes: WP_003601452.1 or A3OG_RS0103345 or A3OG_RS0103910

12. CTP:D-Tagatose 6-Phosphate 1-Phosphotransferase
   D-tagatofuranose 6-phosphate(2-) + CTP <-> D-tagatofuranose 1,6-bisphosphate(4-) + CDP + proton  (cytoplasm)
   Genes: A3OG_RS0110565

13. ITP:D-Tagatose 6-Phosphate 1-Phosphotransferase
   D-tagatofuranose 6-phosphate(2-) + ITP(3-) <-> D-tagatofuranose 1,6-bisphosphate(4-) + proton + IDP(3-)  (cytoplasm)
   Genes: A3OG_RS0110565

Genes: WP_003597170.1, WP_003599986.1, WP_003600098.1, A3OG_RS0108370, WP_004559602.1, WP_003601232.1, WP_003567689.1, A3OG_RS0111000, WP_003601370.1, A3OG_RS0111615, WP_003565921.1, WP_003603183.1, A3OG_RS0103345, A3OG_RS0103910, WP_003601452.1, WP_003602891.1, WP_003563657.1, A3OG_RS0110565